A KEGG organism pathway
Organism: Listeria monocytogenes CFSAN006122 (Prokaryotes > Bacteria > Bacilli > Listeria)
Projected from a reference pathway through KEGG orthologs, so not all of it need apply to this organism.

Reactions
* trans-3-Chloro-2-propene-1-ol => trans-3-Chloroallyl aldehyde. trans-3-Chloro-2-propene-1-ol + NAD+ <=> trans-3-Chloroallyl aldehyde + NADH + H+ (R05233, EC 1.1.1.1). Catalysed by acetaldehyde dehydrogenase / alcohol dehydrogenase: adhE (Y193_07535).
* cis-3-Chloro-2-propene-1-ol => cis-3-Chloroallyl aldehyde. cis-3-Chloro-2-propene-1-ol + NAD+ <=> cis-3-Chloroallyl aldehyde + NADH + H+ (R05234, EC 1.1.1.1). Catalysed by acetaldehyde dehydrogenase / alcohol dehydrogenase: adhE.

This pathway is Chloroalkane and chloroalkene degradation - Listeria monocytogenes CFSAN006122.
KEGG pathway lmv00625
Class: Metabolism > Xenobiotics biodegradation and metabolism
